# Pyruvate metabolism - Acinetobacter baumannii D1279779
KEGG pathway abad00620
Organism: Acinetobacter baumannii D1279779 (Prokaryotes > Bacteria > other Gammaproteobacteria > Acinetobacter)
Derived from the reference map by orthology, which does not show that the pathway is active here.
Class: Metabolism > Carbohydrate metabolism

Pyruvate oxidation, pyruvate => acetyl-CoA (module M00307, complete in this genome)
1. Pyruvate + Thiamin diphosphate => 2-(alpha-Hydroxyethyl)thiamine diphosphate. Pyruvate + Thiamin diphosphate <=> 2-(alpha-Hydroxyethyl)thiamine diphosphate + CO2 (R00014, EC 1.2.4.1). Catalysed by pyruvate dehydrogenase E1 component: aceE (ABD1_32230).
2. 2-(alpha-Hydroxyethyl)thiamine diphosphate + Enzyme N6-(lipoyl)lysine <=> [Dihydrolipoyllysine-residue acetyltransferase] S-acetyldihydrolipoyllysine + Thiamin diphosphate (R03270, EC 1.2.4.1). Catalysed by pyruvate dehydrogenase E1 component: aceE.
3. [Dihydrolipoyllysine-residue acetyltransferase] S-acetyldihydrolipoyllysine <=> Acetyl-CoA + Enzyme N6-(dihydrolipoyl)lysine. Acetyl-CoA + Enzyme N6-(dihydrolipoyl)lysine <=> CoA + [Dihydrolipoyllysine-residue acetyltransferase] S-acetyldihydrolipoyllysine (R02569, EC 2.3.1.12). Catalysed by pyruvate dehydrogenase E2 component (dihydrolipoyllysine-residue acetyltransferase): acoC (ABD1_16940), aceF (ABD1_32220).
Alternative to steps 1-3: Pyruvate => Acetyl-CoA. Pyruvate + CoA + NAD+ <=> Acetyl-CoA + CO2 + NADH + H+ (R00209, EC 1.2.1.104). Catalysed by pyruvate dehydrogenase E1 component: aceE; dihydrolipoyl dehydrogenase: acoD (ABD1_16950), lpd (ABD1_26510), lpd (ABD1_28750); pyruvate dehydrogenase E2 component (dihydrolipoyllysine-residue acetyltransferase): acoC, aceF.
4. Enzyme N6-(dihydrolipoyl)lysine <=> Enzyme N6-(lipoyl)lysine. Enzyme N6-(dihydrolipoyl)lysine + NAD+ <=> Enzyme N6-(lipoyl)lysine + NADH + H+ (R07618, EC 1.8.1.4). Catalysed by dihydrolipoyl dehydrogenase: acoD, lpd.

Phosphate acetyltransferase-acetate kinase pathway, acetyl-CoA => acetate (module M00579, complete in this genome)
1. Acetyl-CoA <=> Acetyl phosphate. Acetyl-CoA + Orthophosphate <=> CoA + Acetyl phosphate (R00230, EC 2.3.1.8). Catalysed by phosphate acetyltransferase: pta (ABD1_04540).
2. Acetyl phosphate <=> Acetate. ATP + Acetate <=> ADP + Acetyl phosphate (R00315, EC 2.7.2.1). Catalysed by acetate kinase: ack (ABD1_04550).

CAM (Crassulacean acid metabolism), dark (module M00168, complete in this genome)
1. Phosphoenolpyruvate + CO2 => Oxaloacetate. Orthophosphate + Oxaloacetate <=> H2O + Phosphoenolpyruvate + CO2 (R00345, EC 4.1.1.31). Catalysed by phosphoenolpyruvate carboxylase: ppc (ABD1_33530).
2. Oxaloacetate <=> (S)-Malate. (S)-Malate + NAD+ <=> Oxaloacetate + NADH + H+ (R00342, EC 1.1.1.37). Catalysed by malate dehydrogenase: mdh (ABD1_29100).

Further reactions
(S)-Malate <=> Pyruvate + CO2. (S)-Malate + NADP+ <=> Pyruvate + CO2 + NADPH + H+ (R00216, EC 1.1.1.40). Catalysed by malate dehydrogenase (oxaloacetate-decarboxylating)(NADP+): ABD1_23390.
Pyruvate <=> Phosphoenolpyruvate. ATP + Pyruvate + H2O <=> AMP + Phosphoenolpyruvate + Orthophosphate (R00199, EC 2.7.9.2). Catalysed by pyruvate, water dikinase: ppsA (ABD1_21630).
Acetate <=> Acetyl adenylate. ATP + Acetate <=> Diphosphate + Acetyl adenylate (R00316, EC 6.2.1.1). Catalysed by acetyl-CoA synthetase: ABD1_01050, ABD1_21460, acs (ABD1_32040).
Acetyl adenylate <=> Acetyl-CoA. Acetyl adenylate + CoA <=> AMP + Acetyl-CoA (R00236, EC 6.2.1.1). Catalysed by acetyl-CoA synthetase: ABD1_01050, ABD1_21460, acs.
Acetyl-CoA => Acetoacetyl-CoA. 2 Acetyl-CoA <=> CoA + Acetoacetyl-CoA (R00238, EC 2.3.1.9). Catalysed by acetyl-CoA C-acetyltransferase: atoB (ABD1_17240), ABD1_20580, ABD1_27880, ABD1_27970.
Acetyl-CoA => (S)-Malate. (S)-Malate + CoA <=> Acetyl-CoA + H2O + Glyoxylate (R00472, EC 2.3.3.9). Catalysed by malate synthase: glcB (ABD1_15890).
(S)-Malate <=> Pyruvate. (S)-Malate + NAD+ <=> Pyruvate + CO2 + NADH + H+ (R00214, EC 1.1.1.38). Catalysed by malate dehydrogenase (oxaloacetate-decarboxylating): sfcA (ABD1_01430).
Acetate <=> Acetyl-CoA. Succinyl-CoA + Acetate <=> Acetyl-CoA + Succinate (R10343, EC 2.8.3.18). Catalysed by succinyl-CoA:acetate CoA-transferase: ABD1_31110.
Acetyl-CoA => Malonyl-CoA. ATP + Acetyl-CoA + HCO3- <=> ADP + Orthophosphate + Malonyl-CoA (R00742, EC 6.4.1.2). Catalysed by acetyl-CoA carboxylase, biotin carboxylase subunit: accC (ABD1_20370); acetyl-CoA carboxylase carboxyl transferase subunit alpha: accA (ABD1_06140); acetyl-CoA carboxylase carboxyl transferase subunit beta: accD (ABD1_28120); acetyl-CoA carboxylase biotin carboxyl carrier protein: accB (ABD1_20360); acetyl-CoA/propionyl-CoA/long-chain acyl-CoA carboxylase, biotin carboxylase, biotin carboxyl carrier protein: bccA (ABD1_12950).
Acetyl-CoA => alpha-Isopropylmalate. alpha-Isopropylmalate + CoA <=> Acetyl-CoA + 3-Methyl-2-oxobutanoic acid + H2O (R01213, EC 2.3.3.13). Catalysed by 2-isopropylmalate synthase: leuA (ABD1_04450).
Pyruvate <=> (R)-Lactate. (R)-Lactate + Quinone <=> Pyruvate + Hydroquinone (R11591, EC 1.1.5.12). Catalysed by D-lactate dehydrogenase (quinone): dld (ABD1_00730).
(R)-Lactate <=> Pyruvate. (R)-Lactate + NAD+ <=> Pyruvate + NADH + H+ (R00704, EC 1.1.1.28). Catalysed by D-lactate dehydrogenase (quinone): dld.
Oxaloacetate <=> Phosphoenolpyruvate. GTP + Oxaloacetate <=> GDP + Phosphoenolpyruvate + CO2 (R00431, EC 4.1.1.32). Catalysed by phosphoenolpyruvate carboxykinase (GTP): pckG (ABD1_26210).
Oxaloacetate <=> Phosphoenolpyruvate. ITP + Oxaloacetate <=> IDP + Phosphoenolpyruvate + CO2 (R00726, EC 4.1.1.32). Catalysed by phosphoenolpyruvate carboxykinase (GTP): pckG.
(S)-Malate <=> Fumarate. (S)-Malate <=> Fumarate + H2O (R01082, EC 4.2.1.2). Catalysed by fumarate hydratase, class I: fumA (ABD1_04530); fumarate hydratase, class II: fumC (ABD1_20130).
(S)-Malate <=> Oxaloacetate. (S)-Malate + FAD <=> Oxaloacetate + FADH2 (R01257, EC 1.1.5.4). Catalysed by malate dehydrogenase (quinone): mqo (ABD1_08780).
(S)-Lactate => Pyruvate. (S)-Lactate + 2 Ferricytochrome c <=> Pyruvate + 2 Ferrocytochrome c + 2 H+ (R00196, EC 1.1.2.3). Catalysed by L-lactate dehydrogenase (cytochrome): lldD (ABD1_00720).
Ethanol <=> Acetaldehyde. Ethanol + NADP+ <=> Acetaldehyde + NADPH + H+ (R00746, EC 1.1.1.2). Catalysed by alcohol/geraniol dehydrogenase (NADP+): ABD1_33390; alcohol dehydrogenase (NADP+): ABD1_18140.
Acetaldehyde <=> Acetate. Acetaldehyde + NADP+ + H2O <=> Acetate + NADPH + H+ (R00711, EC 1.2.1.-). Catalysed by aldehyde dehydrogenase: ald1 (ABD1_21020).
Ethanol <=> Acetaldehyde. Ethanol + NAD+ <=> Acetaldehyde + NADH + H+ (R00754, EC 1.1.1.1). Catalysed by alcohol dehydrogenase: ABD1_20490, ABD1_26680; S-(hydroxymethyl)glutathione dehydrogenase / alcohol dehydrogenase: adhC (ABD1_17650); alcohol dehydrogenase: ABD1_20990.
(R)-S-Lactoylglutathione => (R)-Lactate. (R)-S-Lactoylglutathione + H2O <=> Glutathione + (R)-Lactate (R01736, EC 3.1.2.6). Catalysed by hydroxyacylglutathione hydrolase: ABD1_03540, ABD1_21900.
(R)-Lactaldehyde <=> Methylglyoxal. (R)-Lactaldehyde + NAD+ <=> Methylglyoxal + NADH + H+ (R02527, EC 1.1.1.79). Catalysed by glyoxylate/hydroxypyruvate reductase: ABD1_05480.
Methylglyoxal => (R)-Lactate. (R)-Lactate <=> Methylglyoxal + H2O (R09796, EC 4.2.1.130). Catalysed by D-lactate dehydratase / protein deglycase: hchA (ABD1_27110).
(R)-S-Lactoylglutathione <=> Methylglyoxal. (R)-S-Lactoylglutathione <=> Glutathione + Methylglyoxal (R02530, EC 4.4.1.5). Catalysed by lactoylglutathione lyase: gloA (ABD1_24150).

Other genes on the map
tkrA (ABD1_22440): 2-ketoaldonate reductase [K00090; EC 1.1.1.79, 1.1.1.81, 1.1.1.215]

Modules complete in this genome
Phosphate acetyltransferase-acetate kinase pathway, acetyl-CoA => acetate (M00579)
CAM (Crassulacean acid metabolism), dark (M00168)
Pyruvate oxidation, pyruvate => acetyl-CoA (M00307)
